One subsystem of Gut microbiome atlas model msp_0089, a genome-scale metabolic model of Alistipes finegoldii (metagenomic species pangenome msp_0089): 4 reactions.
The model file names no subsystems; reactions are grouped by the subsystem or pathway that their identifiers have in BiGG, VMH, KEGG or MetaCyc, so a group may be only a fragment of its pathway.

reaction | equation | compartment | EC | gene rule | PMID
3'-Phospho-5'-adenylyl sulfate 3'(2')-phosphohydrolase | H2O + 3-phosphoadenylylsulfate → Phosphate + H+ + APS | cytosol | 3.1.3.7 | - | -
AMP,sulfite:(FAD) oxidoreductase | APS + FADH2 → FAD + AMP + Sulfite | cytosol | 1.8.99.2 | - | -
Sulfur:oxygen oxidoreductase | H2O + O2 + S → H+ + Sulfite | cytosol | 1.13.11.18 | - | -
adenosine 3',5'-bisphosphate,sulfite:oxidized-thioredoxin oxidoreductase | 3-phosphoadenylylsulfate + trdrd → Adenosine 3-5-bisphosphate + Sulfite + trdox | cytosol | 1.8.4.8 | - | -

Subsystem: Sulfur metabolism